Transport, vacuolar membrane in Yarrowia lipolytica
Subsystem of Genome-scale model of Yarrowia lipolytica W29 (yhong075-sketch/iyali26_gem), a genome-scale metabolic model of Yarrowia lipolytica. It holds 7 reactions.

reaction | equation | compartment | EC | gene rule | PMID
H2O transport, cytoplasm-vacuolar membrane | H2O [cytoplasm] <=> H2O [vacuolar membrane] | several | - | - | -
phosphate transport, cytoplasm-vacuolar membrane | phosphate [cytoplasm] <=> phosphate [vacuolar membrane] | several | - | - | -
H+ transport, cytoplasm-vacuolar membrane | H+_p+1 [cytoplasm] <=> H+_p+1 [vacuolar membrane] | several | - | - | -
ATP transport, cytoplasm-vacuolar membrane | ATP [cytoplasm] <=> ATP [vacuolar membrane] | several | - | - | -
ADP transport, cytoplasm-vacuolar membrane | ADP [cytoplasm] <=> ADP [vacuolar membrane] | several | - | - | -
carbon dioxide transport, cytoplasm-vacuolar membrane | CO2 [cytoplasm] <=> CO2 [vacuolar membrane] | several | - | - | -
1-phosphatidyl-1D-myo-inositol 3,5-bisphosphate transport, vacuolar membrane-cytoplasm | 1-phosphatidyl-1D-myo-inositol 3,5-bisphosphate [vacuolar membrane] <=> 1-phosphatidyl-1D-myo-inositol 3,5-bisphosphate [cytoplasm] | several | - | - | -